Transport, periplasmatic in Salmonella enterica subsp enterica serovar Enteritidis str CDC 2010K 1791 (part 2 of 2)
Subsystem of AGORA2 Salmonella enterica subsp enterica serovar Enteritidis str CDC 2010K 1791, a genome-scale metabolic model of Salmonella enterica subsp enterica serovar Enteritidis str CDC 2010K 1791, version 2.01. It holds 404 reactions.

200. Gly-Cys diffusion extracellular to periplasm (GLYCYStex)
   Gly-Cys [extracellular space] <=> Gly-Cys [periplasm]

201. Gly-Cys ABC transporter, periplasmatic (GLYCYSabcpp)
   ATP [cytosol] + Gly-Cys [periplasm] + H2O [cytosol] => ADP [cytosol] + Gly-Cys [cytosol] + H+ [cytosol] + phosphate [cytosol]

202. Glycerol diffusion extracellular to periplasm (GLYCtex)
   Glycerol [extracellular space] <=> Glycerol [periplasm]

203. Glycerol Transport via Channel, periplasmatic (GLYCtpp)
   Glycerol [cytosol] <=> Glycerol [periplasm]

204. Glycyl-L-glutamine diffusion extracellular to periplasm (GLYGLNtex)
   Glycyl-L-glutamine [extracellular space] <=> Glycyl-L-glutamine [periplasm]

205. Glycyl-L-glutamine transport via ABC system, periplasmatic (GLYGLNabcpp)
   ATP [cytosol] + Glycyl-L-glutamine [periplasm] + H2O [cytosol] => ADP [cytosol] + Glycyl-L-glutamine [cytosol] + H+ [cytosol] + phosphate [cytosol]

206. Glycyl-L-glutamate diffusion extracellular to periplasm (GLYGLUtex)
   Glycyl-L-glutamate [extracellular space] <=> Glycyl-L-glutamate [periplasm]

207. Glycyl-L-glutamate transport via ABC system, periplasmatic (GLYGLUabcpp)
   ATP [cytosol] + Glycyl-L-glutamate [periplasm] + H2O [cytosol] => ADP [cytosol] + Glycyl-L-glutamate [cytosol] + H+ [cytosol] + phosphate [cytosol]

208. Glycylleucine diffusion extracellular to periplasm (GLYLEUtex)
   Glycylleucine [extracellular space] <=> Glycylleucine [periplasm]

209. Transport of Glycylleucine by the Apical Pept1 Amino Acid Transporters, periplasmatic (GLYLEUPEPT1tcpp)
   Glycylleucine [periplasm] + H+ [periplasm] => Glycylleucine [cytosol] + H+ [cytosol]

210. Glycyl-L-methionine diffusion extracellular to periplasm (GLYMETtex)
   Glycyl-L-methionine [extracellular space] <=> Glycyl-L-methionine [periplasm]

211. Glycyl-L-methionine transport via ABC system, periplasmatic (GLYMETabcpp)
   ATP [cytosol] + Glycyl-L-methionine [periplasm] + H2O [cytosol] => ADP [cytosol] + Glycyl-L-methionine [cytosol] + H+ [cytosol] + phosphate [cytosol]

212. Glycylphenylalanine diffusion extracellular to periplasm (GLYPHEtex)
   Glycylphenylalanine [extracellular space] <=> Glycylphenylalanine [periplasm]

213. Glycyl-L-phenylalanine transport via ABC system, periplasmatic (GLYPHEabcpp)
   ATP [cytosol] + Glycylphenylalanine [periplasm] + H2O [cytosol] => ADP [cytosol] + Glycylphenylalanine [cytosol] + H+ [cytosol] + phosphate [cytosol]

214. Glycylproline diffusion extracellular to periplasm (GLYPROtex)
   Glycylproline [extracellular space] <=> Glycylproline [periplasm]

215. Glycyl-L-proline transport via ABC system, periplasmatic (GLYPROabcpp)
   ATP [cytosol] + Glycylproline [periplasm] + H2O [cytosol] => ADP [cytosol] + Glycylproline [cytosol] + H+ [cytosol] + phosphate [cytosol]

216. Glycyl-L-tyrosine diffusion extracellular to periplasm (GLYTYRtex)
   Glycyl-L-tyrosine [extracellular space] <=> Glycyl-L-tyrosine [periplasm]

217. Glycyl-L-tyrosine transport via ABC system, periplasmatic (GLYTYRabcpp)
   ATP [cytosol] + Glycyl-L-tyrosine [periplasm] + H2O [cytosol] => ADP [cytosol] + Glycyl-L-tyrosine [cytosol] + H+ [cytosol] + phosphate [cytosol]

218. Glycine diffusion extracellular to periplasm (GLYtex)
   Glycine [extracellular space] <=> Glycine [periplasm]

219. Glycine Reversible Transport via Proton Symport, periplasmatic (GLYt2rpp)
   Glycine [periplasm] + H+ [periplasm] <=> Glycine [cytosol] + H+ [cytosol]

220. Water diffusion extracellular to periplasm (H2Otex)
   H2O [extracellular space] <=> H2O [periplasm]

221. H2O Transport via Diffusion, periplasmatic (H2Otpp)
   H2O [periplasm] <=> H2O [cytosol]

222. Hydrogen sulfide diffusion extracellular to periplasm (H2Stex)
   Hydrogen sulfide [extracellular space] <=> Hydrogen sulfide [periplasm]

223. h2s transport (diffusion), periplasmatic (H2Stpp)
   Hydrogen sulfide [periplasm] <=> Hydrogen sulfide [cytosol]

224. Hexadecanoate (n-C16:0) diffusion extracellular to periplasm (HDCAtex)
   Hexadecanoate (n-C16:0) [extracellular space] <=> Hexadecanoate (n-C16:0) [periplasm]

225. Hexadecanoate transport via proton symport, periplasmatic (HDCAt2pp)
   H+ [periplasm] + Hexadecanoate (n-C16:0) [periplasm] => H+ [cytosol] + Hexadecanoate (n-C16:0) [cytosol]

226. Mercury (Hg+2) ABC transporter, periplasmatic (HG2abcpp)
   ATP [cytosol] + H2O [cytosol] + Hg2+ [cytosol] => ADP [cytosol] + H+ [cytosol] + Hg2+ [periplasm] + phosphate [cytosol]

227. Hg2+ diffusion extracellular to periplasm (HG2tex)
   Hg2+ [extracellular space] <=> Hg2+ [periplasm]

228. L-histidine diffusion extracellular to periplasm (HIS_Ltex)
   L-histidine [extracellular space] <=> L-histidine [periplasm]

229. Transport of L-Histidine by Y+ Transporter, periplasmatic (HISCAT1pp)
   L-histidine [cytosol] <=> L-histidine [periplasm]

230. L-histidine transport via ABC system, periplasmatic (HISabcpp), EC 3.6.3.21
   ATP [cytosol] + H2O [cytosol] + L-histidine [periplasm] => ADP [cytosol] + H+ [cytosol] + L-histidine [cytosol] + phosphate [cytosol]

231. L histidine transport in via proton symport, periplasmatic (HISt2pp)
   H+ [periplasm] + L-histidine [periplasm] => H+ [cytosol] + L-histidine [cytosol]

232. Hypoxanthine diffusion extracellular to periplasm (HXANtex)
   Hypoxanthine [extracellular space] <=> Hypoxanthine [periplasm]

233. Hypoxanthine Transport, periplasmatic (HYXNtpp)
   Hypoxanthine [periplasm] <=> Hypoxanthine [cytosol]

234. proton diffusion extracellular to periplasm (Htex)
   H+ [extracellular space] <=> H+ [periplasm]

235. L-isoleucine diffusion extracellular to periplasm (ILE_Ltex)
   L-isoleucine [extracellular space] <=> L-isoleucine [periplasm]

236. L-isoleucine transport via ABC system, periplasmatic (ILEabcpp)
   ATP [cytosol] + H2O [cytosol] + L-isoleucine [periplasm] => ADP [cytosol] + H+ [cytosol] + L-isoleucine [cytosol] + phosphate [cytosol]

237. L-isoleucine reversible transport via proton symport, periplasmatic (ILEt2rpp)
   H+ [periplasm] + L-isoleucine [periplasm] <=> H+ [cytosol] + L-isoleucine [cytosol]

238. Isoniazid diffusion extracellular to periplasm (ISNZDtex)
   Isoniazid [extracellular space] <=> Isoniazid [periplasm]

239. Isoniazid permease, periplasmatic (ISNZDppp)
   Isoniazid [periplasm] <=> Isoniazid [cytosol]

240. potassium diffusion extracellular to periplasm (Ktex)
   potassium [extracellular space] <=> potassium [periplasm]

241. potassium transport via uniport reversible (facilitated diffusion), periplasmatic (Kt1rpp)
   potassium [periplasm] <=> potassium [cytosol]

242. potassium proton antiporter irreversible, periplasmatic (Kt3pp)
   H+ [periplasm] + potassium [cytosol] => H+ [cytosol] + potassium [periplasm]

243. D-lactate diffusion extracellular to periplasm (LAC_Dtex)
   D-lactate [extracellular space] <=> D-lactate [periplasm]

244. D-Lactate Transport via Proton Symport, periplasmatic (D_LACt2pp)
   H+ [periplasm] + D-lactate [periplasm] <=> H+ [cytosol] + D-lactate [cytosol]

245. L-lactate diffusion extracellular to periplasm (LAC_Ltex)
   L-lactate [extracellular space] <=> L-lactate [periplasm]

246. L-Lactate Reversible Transport via Proton Symport, periplasmatic (L_LACt2rpp)
   H+ [periplasm] + L-lactate [periplasm] <=> H+ [cytosol] + L-lactate [cytosol]

247. L-leucine diffusion extracellular to periplasm (LEU_Ltex)
   L-leucine [extracellular space] <=> L-leucine [periplasm]

248. L-leucine transport via ABC system, periplasmatic (LEUabcpp)
   ATP [cytosol] + H2O [cytosol] + L-leucine [periplasm] => ADP [cytosol] + H+ [cytosol] + L-leucine [cytosol] + phosphate [cytosol]

249. L-leucine reversible transport via proton symport, periplasmatic (LEUt2rpp)
   H+ [periplasm] + L-leucine [periplasm] <=> H+ [cytosol] + L-leucine [cytosol]

250. Maltohexaose diffusion extracellular to periplasm (MALTHXtex)
   Maltohexaose [extracellular space] <=> Maltohexaose [periplasm]

251. maltohexaose transport via ABC system, periplasmatic (MALTHXabcpp)
   ATP [cytosol] + H2O [cytosol] + Maltohexaose [periplasm] => ADP [cytosol] + H+ [cytosol] + Maltohexaose [cytosol] + phosphate [cytosol]

252. maltotriose diffusion extracellular to periplasm (MALTTRtex)
   maltotriose [extracellular space] <=> maltotriose [periplasm]

253. Maltotriose transport via ABC system, periplasmatic (MALTTRabcpp), EC 3.6.3
   ATP [cytosol] + H2O [cytosol] + maltotriose [periplasm] => ADP [cytosol] + H+ [cytosol] + maltotriose [cytosol] + phosphate [cytosol]

254. Maltose diffusion extracellular to periplasm (MALTtex)
   Maltose [extracellular space] <=> Maltose [periplasm]

255. maltose transport via ABC system, periplasmatic (MALTabcpp), EC 3.6.3.19
   ATP [cytosol] + H2O [cytosol] + Maltose [periplasm] => ADP [cytosol] + H+ [cytosol] + Maltose [cytosol] + phosphate [cytosol]

256. maltose transport via PEP:Pyr PTS, periplasmatic (MALTptspp)
   Maltose [periplasm] + Phosphoenolpyruvate [cytosol] => Maltose 6-phosphate [cytosol] + Pyruvate [cytosol]

257. (S)-malate(2-) diffusion extracellular to periplasm (MAL_Ltex)
   L-malate [extracellular space] <=> L-malate [periplasm]

258. na1[c]/malate symporter, periplasmatic (MALNAtpp)
   L-malate [periplasm] + Sodium [periplasm] <=> L-malate [cytosol] + Sodium [cytosol]

259. L-malate reversible transport via proton symport, periplasmatic (MALt2rpp)
   H+ [periplasm] + L-malate [periplasm] <=> H+ [cytosol] + L-malate [cytosol]

260. Malate transport via proton symport (2 H), periplasmatic (MALt2_2pp)
   2 H+ [periplasm] + L-malate [periplasm] => 2 H+ [cytosol] + L-malate [cytosol]

261. D-Mannose 6-phosphate diffusion extracellular to periplasm (MAN6Ptex)
   D-Mannose 6-phosphate [extracellular space] <=> D-Mannose 6-phosphate [periplasm]

262. Mannose-6-phosphate transport via phosphate antiport, periplasmatic (MAN6Pt6_2pp)
   D-Mannose 6-phosphate [periplasm] + 2 phosphate [cytosol] => D-Mannose 6-phosphate [cytosol] + 2 phosphate [periplasm]

263. mannotriose (beta-1,4) diffusion extracellular to periplasm (MANTRtex)
   mannotriose (beta-1,4) [extracellular space] <=> mannotriose (beta-1,4) [periplasm]

264. mannotriose transport via ABC transporter, periplasmatic (MANTRabcpp)
   ATP [cytosol] + H2O [cytosol] + mannotriose (beta-1,4) [periplasm] => ADP [cytosol] + H+ [cytosol] + mannotriose (beta-1,4) [cytosol] + phosphate [cytosol]

265. D-Mannose diffusion extracellular to periplasm (MANtex)
   D-Mannose [extracellular space] <=> D-Mannose [periplasm]

266. mannose transport via ABC transporter, periplasmatic (MANabcpp)
   ATP [cytosol] + H2O [cytosol] + D-Mannose [periplasm] => ADP [cytosol] + H+ [cytosol] + D-Mannose [cytosol] + phosphate [cytosol]

267. D-mannose transport via PEP:Pyr PTS, periplasmatic (MANptspp)
   D-Mannose [periplasm] + Phosphoenolpyruvate [cytosol] => D-Mannose 6-phosphate [cytosol] + Pyruvate [cytosol]

268. Melibiose diffusion extracellular to periplasm (MELIBtex)
   Melibiose [extracellular space] <=> Melibiose [periplasm]

269. melibiose transport via ABC system (import), periplasmatic (MELIBabcpp)
   ATP [cytosol] + H2O [cytosol] + Melibiose [periplasm] => ADP [cytosol] + H+ [cytosol] + Melibiose [cytosol] + phosphate [cytosol]

270. Melibiose transport in via symport, reversible, periplasmatic (MELIBt2rpp)
   H+ [periplasm] + Melibiose [periplasm] <=> H+ [cytosol] + Melibiose [cytosol]

271. methanol diffusion extracellular to periplasm (MEOHtex)
   methanol [extracellular space] <=> methanol [periplasm]

272. Methanol Diffusion, periplasmatic (MEOHt2pp)
   methanol [periplasm] <=> methanol [cytosol]

273. L-methionyl-L-alanine diffusion extracellular to periplasm (METALAtex)
   L-methionyl-L-alanine [extracellular space] <=> L-methionyl-L-alanine [periplasm]

274. L-methionyl-L-alanine transport via ABC system, periplasmatic (METALAabcpp)
   ATP [cytosol] + H2O [cytosol] + L-methionyl-L-alanine [periplasm] => ADP [cytosol] + H+ [cytosol] + L-methionyl-L-alanine [cytosol] + phosphate [cytosol]

275. L-methionine-R-sulfoxide diffusion extracellular to periplasm (METSOX_R_Ltex)
   L-methionine-R-sulfoxide [extracellular space] <=> L-methionine-R-sulfoxide [periplasm]

276. L-methionine R-oxide transport via ABC system, periplasmatic (METSOX2abcpp)
   ATP [cytosol] + H2O [cytosol] + L-methionine-R-sulfoxide [periplasm] => ADP [cytosol] + H+ [cytosol] + L-methionine-R-sulfoxide [cytosol] + phosphate [cytosol]

277. L-Methionine Sulfoxide diffusion extracellular to periplasm (METSOX_S_Ltex)
   L-Methionine Sulfoxide [extracellular space] <=> L-Methionine Sulfoxide [periplasm]

278. L-methionine S-oxide transport via ABC system, periplasmatic (METSOX1abcpp)
   ATP [cytosol] + H2O [cytosol] + L-Methionine Sulfoxide [periplasm] => ADP [cytosol] + H+ [cytosol] + L-Methionine Sulfoxide [cytosol] + phosphate [cytosol]

279. D-Methionine diffusion extracellular to periplasm (MET_Dtex)
   D-Methionine [extracellular space] <=> D-Methionine [periplasm]

280. D-methionine transport via ABC system, periplasmatic (METDabcpp)
   ATP [cytosol] + H2O [cytosol] + D-Methionine [periplasm] => ADP [cytosol] + H+ [cytosol] + D-Methionine [cytosol] + phosphate [cytosol]

281. L-methionine diffusion extracellular to periplasm (MET_Ltex)
   L-methionine [extracellular space] <=> L-methionine [periplasm]

282. L-methionine transport via ABC system, periplasmatic (METabcpp)
   ATP [cytosol] + H2O [cytosol] + L-methionine [periplasm] => ADP [cytosol] + H+ [cytosol] + L-methionine [cytosol] + phosphate [cytosol]

283. magnesium diffusion extracellular to periplasm (MG2tex)
   magnesium [extracellular space] <=> magnesium [periplasm]

284. magnesium transport via ABC system, periplasmatic (MG2abcpp)
   ATP [cytosol] + H2O [cytosol] + magnesium [periplasm] => ADP [cytosol] + H+ [cytosol] + magnesium [cytosol] + phosphate [cytosol]

285. magnesium transport in/out via permease (no H+), periplasmatic (MGt5pp)
   magnesium [cytosol] <=> magnesium [periplasm]

286. Menaquinone Secretion/ Uptake (Menaquinone 8), periplasmatic (MK8tpp)
   Menaquinone 8 [cytosol] <=> Menaquinone 8 [periplasm]

287. Menaquinone 8 diffusion extracellular to periplasm (MQN8tex)
   Menaquinone 8 [extracellular space] <=> Menaquinone 8 [periplasm]

288. Mn2+ diffusion extracellular to periplasm (MN2tex)
   Mn2+ [extracellular space] <=> Mn2+ [periplasm]

289. manganese transport via ABC system, periplasmatic (MNabcpp)
   ATP [cytosol] + H2O [cytosol] + Mn2+ [periplasm] => ADP [cytosol] + H+ [cytosol] + Mn2+ [cytosol] + phosphate [cytosol]

290. manganese transport in via proton symport, periplasmatic (MNt2pp)
   H+ [periplasm] + Mn2+ [periplasm] => H+ [cytosol] + Mn2+ [cytosol]

291. D-Mannitol diffusion extracellular to periplasm (MNLtex)
   D-Mannitol [extracellular space] <=> D-Mannitol [periplasm]

292. mannitol transport via PEP:Pyr PTS, periplasmatic (MNLptspp)
   D-Mannitol [periplasm] + Phosphoenolpyruvate [cytosol] => D-Mannitol 1-phosphate [cytosol] + Pyruvate [cytosol]

293. Sodium diffusion extracellular to periplasm (NA1tex)
   Sodium [extracellular space] <=> Sodium [periplasm]

294. sodium transport out via proton antiport, periplasmatic (NAt3pp)
   H+ [periplasm] + Sodium [cytosol] => H+ [cytosol] + Sodium [periplasm]

295. Nitrosochloramphenicol diffusion extracellular to periplasm (NCHLPHNCLtex)
   Nitrosochloramphenicol [extracellular space] <=> Nitrosochloramphenicol [periplasm]

296. Transport of Ammonium ion, periplasmatic (NH4tbpp)
   Ammonium [periplasm] <=> Ammonium [cytosol]

297. Ammonium diffusion extracellular to periplasm (NH4tex)
   Ammonium [extracellular space] <=> Ammonium [periplasm]

298. nickel diffusion extracellular to periplasm (NI2tex)
   nickel [extracellular space] <=> nickel [periplasm]

299. nickel transport via ABC system, periplasmatic (NIabcpp)
   ATP [cytosol] + H2O [cytosol] + nickel [periplasm] => ADP [cytosol] + H+ [cytosol] + nickel [cytosol] + phosphate [cytosol]

300. NMN diffusion extracellular to periplasm (NMNtex)
   NMN [extracellular space] <=> NMN [periplasm]

301. NMN permease, periplasmatic (NMNPpp)
   NMN [periplasm] => NMN [cytosol]

302. Nitrite diffusion extracellular to periplasm (NO2tex)
   Nitrite [extracellular space] <=> Nitrite [periplasm]

303. nitrite transport in via proton symport, irreversible, periplasmatic (NO2t2pp)
   H+ [periplasm] + Nitrite [periplasm] => H+ [cytosol] + Nitrite [cytosol]

304. nitrate transport in via nitrite antiport, periplasmatic (NO3t7pp)
   Nitrite [cytosol] + Nitrate [periplasm] => Nitrite [periplasm] + Nitrate [cytosol]

305. Nitrate diffusion extracellular to periplasm (NO3tex)
   Nitrate [extracellular space] <=> Nitrate [periplasm]

306. nitrate transport in via proton symport, periplasmatic (NO3t2pp)
   H+ [periplasm] + Nitrate [periplasm] => H+ [cytosol] + Nitrate [cytosol]

307. Nitrazepam, Benzalin, Neozepam diffusion extracellular to periplasm (NZPtex)
   Nitrazepam, Benzalin, Neozepam [extracellular space] <=> Nitrazepam, Benzalin, Neozepam [periplasm]

308. O2 transport in via diffusion, periplasmatic (O2t5ipp)
   O2 [periplasm] => O2 [cytosol]

309. O2 diffusion extracellular to periplasm (O2tex)
   O2 [extracellular space] <=> O2 [periplasm]

310. Oxaloacetate diffusion extracellular to periplasm (OAAtex), EC 5.3.2.2
   Oxaloacetate [extracellular space] <=> Oxaloacetate [periplasm]

311. Oxaloacetate transport in via proton symport reversible, periplasmatic (OAAt2rpp)
   H+ [periplasm] + Oxaloacetate [periplasm] <=> H+ [cytosol] + Oxaloacetate [cytosol]

312. octadecanoate (n-C18:0) diffusion extracellular to periplasm (OCDCAtex)
   octadecanoate (n-C18:0) [extracellular space] <=> octadecanoate (n-C18:0) [periplasm]

313. Octadecanoate transport via proton symport, periplasmatic (OCDCAt2pp)
   H+ [periplasm] + octadecanoate (n-C18:0) [periplasm] => H+ [cytosol] + octadecanoate (n-C18:0) [cytosol]

314. Oxalate secretion by diffusion, periplasmatic (OXAtepp)
   oxalate(2-) [cytosol] => oxalate(2-) [periplasm]

315. oxalate(2-) diffusion extracellular to periplasm (OXAtex)
   oxalate(2-) [extracellular space] <=> oxalate(2-) [periplasm]

316. Lead diffusion extracellular to periplasm (PBtex)
   Lead [extracellular space] <=> Lead [periplasm]

317. Lead (Pb+2) ABC transporter, periplasmatic (PBtpp)
   ATP [cytosol] + H2O [cytosol] + Lead [cytosol] => ADP [cytosol] + H+ [cytosol] + Lead [periplasm] + phosphate [cytosol]

318. p-Cresol diffusion extracellular to periplasm (PCRESOLtex)
   p-Cresol [extracellular space] <=> p-Cresol [periplasm]

319. p-cresol transport via proton symport, periplasmatic (PCRESOLt2rpp)
   H+ [periplasm] + p-Cresol [periplasm] <=> H+ [cytosol] + p-Cresol [cytosol]

320. Protoheme diffusion extracellular to periplasm (PHEMEtex)
   Protoheme [extracellular space] <=> Protoheme [periplasm]

321. Heme transport via ABC system, periplasmatic (HEMEtipp)
   ATP [cytosol] + H2O [cytosol] + Protoheme [periplasm] => ADP [cytosol] + H+ [cytosol] + Protoheme [cytosol] + phosphate [cytosol]

322. L-phenylalanine diffusion extracellular to periplasm (PHE_Ltex)
   L-phenylalanine [extracellular space] <=> L-phenylalanine [periplasm]

323. L-phenylalanine transport via proton symport, periplasmatic (PHEt2pp)
   H+ [periplasm] + L-phenylalanine [periplasm] => H+ [cytosol] + L-phenylalanine [cytosol]

324. Transport of L-Phenylalanine  via Diffusion, periplasmatic (PHEtecpp)
   L-phenylalanine [periplasm] <=> L-phenylalanine [cytosol]

325. Pimelate diffusion extracellular to periplasm (PIMEtex)
   Pimelate [extracellular space] <=> Pimelate [periplasm]

326. pimelate transport via diffusion, reversible, periplasmatic (PIMEtrpp)
   Pimelate [periplasm] <=> Pimelate [cytosol]

327. phosphate transport via ABC system, periplasmatic (PIabcpp)
   ATP [cytosol] + H2O [cytosol] + phosphate [periplasm] => ADP [cytosol] + H+ [cytosol] + 2 phosphate [cytosol]

328. PIt6b irreversible, periplasmatic (PIt6bipp)
   H+ [periplasm] + phosphate [periplasm] => H+ [cytosol] + phosphate [cytosol]

329. PIt7ir, periplasmatic (PIt7irpp)
   3 Sodium [periplasm] + phosphate [periplasm] => 3 Sodium [cytosol] + phosphate [cytosol]

330. hydrogenphosphate diffusion extracellular to periplasm (PItex)
   phosphate [extracellular space] <=> phosphate [periplasm]

331. (R)-Pantothenate diffusion extracellular to periplasm (PNTO_Rtex)
   (R)-Pantothenate [extracellular space] <=> (R)-Pantothenate [periplasm]

332. Pantothenate sodium symporter, periplasmatic (PNTOt4pp)
   Sodium [periplasm] + (R)-Pantothenate [periplasm] => Sodium [cytosol] + (R)-Pantothenate [cytosol]

333. Propionate transport via proton symport reversible, periplasmatic (PPAt2rpp)
   H+ [cytosol] + Propionate [cytosol] <=> H+ [periplasm] + Propionate [periplasm]

334. propionate diffusion extracellular to periplasm (PPAtex)
   Propionate [extracellular space] <=> Propionate [periplasm]

335. Diphosphate export via proton symport, periplasmatic (PPIt2epp)
   H+ [cytosol] + Diphosphate [cytosol] => H+ [periplasm] + Diphosphate [periplasm]

336. Diphosphate diffusion extracellular to periplasm (PPItex)
   Diphosphate [extracellular space] <=> Diphosphate [periplasm]

337. Phenylpropanoate diffusion extracellular to periplasm (PPPNtex)
   Phenylpropanoate [extracellular space] <=> Phenylpropanoate [periplasm]

338. 3-phenylpropionate transport via proton symport, reversible, periplasmatic (PPPNt2rpp)
   H+ [periplasm] + Phenylpropanoate [periplasm] <=> H+ [cytosol] + Phenylpropanoate [cytosol]

339. L-proline diffusion extracellular to periplasm (PRO_Ltex)
   L-proline [extracellular space] <=> L-proline [periplasm]

340. Transport of Proline via Pat4, periplasmatic (PROPAT4tepp)
   L-proline [periplasm] <=> L-proline [cytosol]

341. L-proline transport via ABC system, periplasmatic (PROabcpp)
   ATP [cytosol] + H2O [cytosol] + L-proline [periplasm] => ADP [cytosol] + H+ [cytosol] + phosphate [cytosol] + L-proline [cytosol]

342. L proline transport in via proton symport, periplasmatic (PROt2pp)
   H+ [periplasm] + L-proline [periplasm] => H+ [cytosol] + L-proline [cytosol]

343. Na+/Proline-L Symporter, periplasmatic (PROt4pp)
   Sodium [periplasm] + L-proline [periplasm] => Sodium [cytosol] + L-proline [cytosol]

344. Putrescine diffusion extracellular to periplasm (PTRCtex)
   Putrescine [extracellular space] <=> Putrescine [periplasm]

345. Putrescine-ABC transport, periplasmatic (PTRCabcpp), EC 3.6.3.31
   ATP [cytosol] + H2O [cytosol] + Putrescine [periplasm] => ADP [cytosol] + H+ [cytosol] + phosphate [cytosol] + Putrescine [cytosol]

346. putrescine transport in via proton symport, periplasmatic (PTRCt2pp)
   H+ [periplasm] + Putrescine [periplasm] => H+ [cytosol] + Putrescine [cytosol]

347. pyruvate diffusion extracellular to periplasm (PYRtex)
   Pyruvate [extracellular space] <=> Pyruvate [periplasm]

348. Riboflavin diffusion extracellular to periplasm (RIBFLVtex)
   Riboflavin [extracellular space] <=> Riboflavin [periplasm]

349. riboflavin transport in via proton symport reversible, periplasmatic (RIBFLVt2rpp)
   H+ [periplasm] + Riboflavin [periplasm] <=> H+ [cytosol] + Riboflavin [cytosol]

350. D-ribose diffusion extracellular to periplasm (RIB_Dtex)
   D-ribose [extracellular space] <=> D-ribose [periplasm]

351. D-ribose transport via ABC system, periplasmatic (RIBabcpp), EC 3.6.3.17
   ATP [cytosol] + H2O [cytosol] + D-ribose [periplasm] => ADP [cytosol] + H+ [cytosol] + phosphate [cytosol] + D-ribose [cytosol]

352. D-ribose transport out via ABC system, periplasmatic (RIBABCtepp)
   ATP [cytosol] + H2O [cytosol] + D-ribose [cytosol] => ADP [cytosol] + H+ [cytosol] + phosphate [cytosol] + D-ribose [periplasm]

353. L-Rhamnose diffusion extracellular to periplasm (RMNtex)
   L-Rhamnose [extracellular space] <=> L-Rhamnose [periplasm]

354. L-rhamnose transport via proton symport, periplasmatic (RMNt2pp)
   H+ [periplasm] + L-Rhamnose [periplasm] <=> H+ [cytosol] + L-Rhamnose [cytosol]

355. Salicin diffusion extracellular to periplasm (SALCNtex)
   Salicin [extracellular space] <=> Salicin [periplasm]

356. salicin transport via PEP:Pyr PTS, periplasmatic (SALCptspp)
   Phosphoenolpyruvate [cytosol] + Salicin [periplasm] => Pyruvate [cytosol] + Salicin 6-phosphate [cytosol]

357. D-glucitol diffusion extracellular to periplasm (SBT_Dtex)
   D-glucitol [extracellular space] <=> D-glucitol [periplasm]

358. D sorbitol transport via PEPPyr PTS, periplasmatic (SBTptspp)
   Phosphoenolpyruvate [cytosol] + D-glucitol [periplasm] => Pyruvate [cytosol] + D-Sorbitol 6-phosphate [cytosol]

359. D sorbitol transport in via proton symport, periplasmatic (SBTt6pp)
   H+ [periplasm] + D-glucitol [periplasm] <=> H+ [cytosol] + D-glucitol [cytosol]

360. selenite diffusion extracellular to periplasm (SELNItex)
   selenite [extracellular space] <=> selenite [periplasm]

361. selenate diffusion extracellular to periplasm (SELtex)
   selenate [extracellular space] <=> selenate [periplasm]

362. D-serine diffusion extracellular to periplasm (SER_Dtex)
   D-serine [extracellular space] <=> D-serine [periplasm]

363. d_Serine transport via proton symport, periplasmatic (DSERt2rpp)
   H+ [periplasm] + D-serine [periplasm] <=> H+ [cytosol] + D-serine [cytosol]

364. L-serine diffusion extracellular to periplasm (SER_Ltex)
   L-serine [extracellular space] <=> L-serine [periplasm]

365. Major Facilitator (Mfs) Tcdb:2.A.18.8.1, periplasmatic (r2471pp)
   H+ [periplasm] + L-serine [periplasm] => H+ [cytosol] + L-serine [cytosol]

366. Major Facilitator (Mfs) Tcdb:2.A.1.44.1, periplasmatic (r2526pp)
   L-serine [periplasm] <=> L-serine [cytosol]

367. Siroheme diffusion extracellular to periplasm (SHEMEtex)
   Siroheme [extracellular space] <=> Siroheme [periplasm]

368. Siroheme transport via ABC system, periplasmatic (SHEMEabcpp)
   ATP [cytosol] + H2O [cytosol] + Siroheme [periplasm] => ADP [cytosol] + H+ [cytosol] + phosphate [cytosol] + Siroheme [cytosol]

369. sulfate diffusion extracellular to periplasm (SO4tex)
   sulfate [extracellular space] <=> sulfate [periplasm]

370. sulfate transport via ABC system, periplasmatic (SULabcpp), EC 3.6.3.25
   ATP [cytosol] + H2O [cytosol] + sulfate [periplasm] => ADP [cytosol] + H+ [cytosol] + phosphate [cytosol] + sulfate [cytosol]

371. Spermidine diffusion extracellular to periplasm (SPMDtex)
   Spermidine [extracellular space] <=> Spermidine [periplasm]

372. spermidine transport via ABC system, periplasmatic (SPMDabcpp), EC 3.6.3.31
   ATP [cytosol] + H2O [cytosol] + Spermidine [periplasm] => ADP [cytosol] + H+ [cytosol] + phosphate [cytosol] + Spermidine [cytosol]

373. Sucrose diffusion extracellular to periplasm (SUCRtex)
   Sucrose [extracellular space] <=> Sucrose [periplasm]

374. sucrose transport via PEP:Pyr PTS, periplasmatic (SUCptspp)
   Phosphoenolpyruvate [cytosol] + Sucrose [periplasm] => Pyruvate [cytosol] + Sucrose 6-phosphate [cytosol]

375. Thiamin diffusion extracellular to periplasm (THMtex)
   Thiamin [extracellular space] <=> Thiamin [periplasm]

376. thiamine transport via ABC system, periplasmatic (THMabcpp)
   ATP [cytosol] + H2O [cytosol] + Thiamin [periplasm] => ADP [cytosol] + H+ [cytosol] + phosphate [cytosol] + Thiamin [cytosol]

377. L-threonine diffusion extracellular to periplasm (THR_Ltex)
   L-threonine [extracellular space] <=> L-threonine [periplasm]

378. L-threonine reversible transport via proton symport, periplasmatic (THRt2rpp)
   H+ [periplasm] + L-threonine [periplasm] <=> H+ [cytosol] + L-threonine [cytosol]

379. Trimethylamine N-oxide diffusion extracellular to periplasm (TMAOtex)
   Trimethylamine N-oxide [extracellular space] <=> Trimethylamine N-oxide [periplasm]

380. trimethylamine diffusion extracellular to periplasm (TMAtex)
   trimethylamine [extracellular space] <=> trimethylamine [periplasm]

381. Trehalose diffusion extracellular to periplasm (TREtex)
   Trehalose [extracellular space] <=> Trehalose [periplasm]

382. trehalose transport via PEP:Pyr PTS, periplasmatic (TREptspp), EC 2.7.1.69
   Phosphoenolpyruvate [cytosol] + Trehalose [periplasm] => Pyruvate [cytosol] + alpha,alpha-Trehalose 6-phosphate [cytosol]

383. L-tryptophan diffusion extracellular to periplasm (TRP_Ltex)
   L-tryptophan [extracellular space] <=> L-tryptophan [periplasm]

384. L-tryptophan reversible transport via proton symport, periplasmatic (TRPt2rpp)
   H+ [periplasm] + L-tryptophan [periplasm] <=> H+ [cytosol] + L-tryptophan [cytosol]

385. thiosulfate(2-) diffusion extracellular to periplasm (TSULtex)
   thiosulfate(2-) [extracellular space] <=> thiosulfate(2-) [periplasm]

386. thiosulfate transport via ABC system, periplasmatic (TSULabcpp), EC 3.6.3.25
   ATP [cytosol] + H2O [cytosol] + thiosulfate(2-) [periplasm] => ADP [cytosol] + H+ [cytosol] + phosphate [cytosol] + thiosulfate(2-) [cytosol]

387. tetradecanoate (n-C14:0) diffusion extracellular to periplasm (TTDCAtex)
   tetradecanoate (n-C14:0) [extracellular space] <=> tetradecanoate (n-C14:0) [periplasm]

388. Tetradecanoate transport via proton symport, periplasmatic (TTDCAt2pp)
   H+ [periplasm] + tetradecanoate (n-C14:0) [periplasm] => H+ [cytosol] + tetradecanoate (n-C14:0) [cytosol]

389. L-tyrosine diffusion extracellular to periplasm (TYR_Ltex)
   L-tyrosine [extracellular space] <=> L-tyrosine [periplasm]

390. L-tyrosine reversible transport via proton symport, periplasmatic (TYRt2rpp)
   H+ [periplasm] + L-tyrosine [periplasm] <=> H+ [cytosol] + L-tyrosine [cytosol]

391. uracil diffusion extracellular to periplasm (URAtex)
   uracil [extracellular space] <=> uracil [periplasm]

392. uracil transport in via proton symport, periplasmatic (URAt2pp)
   H+ [periplasm] + uracil [periplasm] => H+ [cytosol] + uracil [cytosol]

393. L-valine diffusion extracellular to periplasm (VAL_Ltex)
   L-valine [extracellular space] <=> L-valine [periplasm]

394. L-valine transport via ABC system, periplasmatic (VALabcpp)
   ATP [cytosol] + H2O [cytosol] + L-valine [periplasm] => ADP [cytosol] + H+ [cytosol] + phosphate [cytosol] + L-valine [cytosol]

395. L-valine reversible transport via proton symport, periplasmatic (VALt2rpp)
   H+ [periplasm] + L-valine [periplasm] <=> H+ [cytosol] + L-valine [cytosol]

396. Xanthine diffusion extracellular to periplasm (XANtex)
   Xanthine [extracellular space] <=> Xanthine [periplasm]

397. xanthine transport in via proton symport, periplasmatic (XANt2pp)
   H+ [periplasm] + Xanthine [periplasm] => H+ [cytosol] + Xanthine [cytosol]

398. xanthosine diffusion extracellular to periplasm (XTSNtex)
   xanthosine [extracellular space] <=> xanthosine [periplasm]

399. Xanthosine transport via proton symport (periplasm), periplasmatic (XTSNt2rpp)
   H+ [periplasm] + xanthosine [periplasm] <=> H+ [cytosol] + xanthosine [cytosol]

400. aldehydo-D-xylose diffusion extracellular to periplasm (XYL_Dtex)
   aldehydo-D-xylose [extracellular space] <=> aldehydo-D-xylose [periplasm]

401. D-xylose transport via ABC system, periplasmatic (XYLabcpp)
   ATP [cytosol] + H2O [cytosol] + aldehydo-D-xylose [periplasm] => ADP [cytosol] + H+ [cytosol] + phosphate [cytosol] + aldehydo-D-xylose [cytosol]

402. D-Xylose Reversible Transport, periplasmatic (XYLtpp)
   aldehydo-D-xylose [periplasm] <=> aldehydo-D-xylose [cytosol]

403. Zinc diffusion extracellular to periplasm (ZN2tex)
   Zinc [extracellular space] <=> Zinc [periplasm]

404. zinc transport via ABC system, periplasmatic (ZNabcpp), EC 3.6.3.5
   ATP [cytosol] + H2O [cytosol] + Zinc [periplasm] => ADP [cytosol] + H+ [cytosol] + phosphate [cytosol] + Zinc [cytosol]